A KEGG organism pathway
Organism: Aeromonas salmonicida subsp. salmonicida A449 (Prokaryotes > Bacteria > other Gammaproteobacteria > Aeromonas) (part 2 of 8)
The steps and any description are KEGG's general ones. This genome's genes are matched to them by orthology.

Reaction sequence 6
(9) (R)-2,3-Dihydroxy-3-methylpentanoate <=> (S)-3-Methyl-2-oxopentanoic acid. (R)-2,3-Dihydroxy-3-methylpentanoate <=> (S)-3-Methyl-2-oxopentanoic acid + H2O (R05070, EC 4.2.1.9). Catalysed by dihydroxy-acid dehydratase: ilvD.
(10) (S)-3-Methyl-2-oxopentanoic acid <=> L-Isoleucine. L-Isoleucine + 2-Oxoglutarate <=> (S)-3-Methyl-2-oxopentanoic acid + L-Glutamate (R02199, EC 2.6.1.42). Catalysed by branched-chain amino acid aminotransferase: ilvE.

Reaction sequence 7
(1) alpha-D-Glucose <=> alpha-D-Glucose 6-phosphate. ATP + alpha-D-Glucose <=> ADP + alpha-D-Glucose 6-phosphate (R01786, EC 2.7.1.2). Catalysed by glucokinase: glk (ASA_1323). Alternatively: Polyphosphate + alpha-D-Glucose <=> Polyphosphate + alpha-D-Glucose 6-phosphate (R02189, EC 2.7.1.63). Catalysed by polyphosphate glucokinase: ASA_3376.
(2) alpha-D-Glucose 6-phosphate <=> D-Fructose 6-phosphate (R13199, EC 5.3.1.9). Catalysed by glucose-6-phosphate isomerase: pgi (ASA_4235).
(3) D-Fructose 6-phosphate <=> D-Fructose 1,6-bisphosphate. ATP + D-Fructose 6-phosphate <=> ADP + D-Fructose 1,6-bisphosphate (R00756, EC 2.7.1.11). Catalysed by 6-phosphofructokinase 1: pfkA (ASA_2233).
(4) D-Fructose 1,6-bisphosphate <=> Glycerone phosphate + D-Glyceraldehyde 3-phosphate (R01068, EC 4.1.2.13). Catalysed by fructose-bisphosphate aldolase, class II: fbaA (ASA_3504).
(5) Glycerone phosphate <=> D-Glyceraldehyde 3-phosphate. D-Glyceraldehyde 3-phosphate <=> Glycerone phosphate (R01015, EC 5.3.1.1). Catalysed by triosephosphate isomerase (TIM): tpiA (ASA_1004), tpiA (ASA_2232).
(6) D-Glyceraldehyde 3-phosphate <=> 3-Phospho-D-glyceroyl phosphate. D-Glyceraldehyde 3-phosphate + Orthophosphate + NAD+ <=> 3-Phospho-D-glyceroyl phosphate + NADH + H+ (R01061, EC 1.2.1.12). Catalysed by glyceraldehyde 3-phosphate dehydrogenase (phosphorylating): gap (ASA_0759), gapA (ASA_0946).
(7) 3-Phospho-D-glyceroyl phosphate <=> 3-Phospho-D-glycerate. ATP + 3-Phospho-D-glycerate <=> ADP + 3-Phospho-D-glyceroyl phosphate (R01512, EC 2.7.2.3). Catalysed by phosphoglycerate kinase: pgk (ASA_3505).
(8) 3-Phospho-D-glycerate <=> 2-Phospho-D-glycerate. 2-Phospho-D-glycerate <=> 3-Phospho-D-glycerate (R01518, EC 5.4.2.12). Catalysed by 2,3-bisphosphoglycerate-independent phosphoglycerate mutase: gpmI (ASA_4104).
(9) 2-Phospho-D-glycerate <=> Phosphoenolpyruvate. 2-Phospho-D-glycerate <=> Phosphoenolpyruvate + H2O (R00658, EC 4.2.1.11). Catalysed by enolase 1/2/3: eno (ASA_3475).
(10) Phosphoenolpyruvate <=> Pyruvate. ATP + Pyruvate <=> ADP + Phosphoenolpyruvate (R00200, EC 2.7.1.40). Catalysed by pyruvate kinase: pykA (ASA_1321), pyk (ASA_2376), pyk (ASA_3074).

Reaction sequence 8
(1) L-Glutamate <=> L-Glutamyl-tRNA(Glu). tRNA(Glu) + L-Glutamate + ATP <=> L-Glutamyl-tRNA(Glu) + Diphosphate + AMP (R05578, EC 6.1.1.17). Catalysed by glutamyl-tRNA synthetase: gltX (ASA_0867).
(2) L-Glutamyl-tRNA(Glu) <=> (S)-4-Amino-5-oxopentanoate. L-Glutamyl-tRNA(Glu) + NADPH + H+ <=> (S)-4-Amino-5-oxopentanoate + tRNA(Glu) + NADP+ (R04109, EC 1.2.1.70). Catalysed by glutamyl-tRNA reductase: hemA (ASA_1174).
(3) (S)-4-Amino-5-oxopentanoate <=> 5-Aminolevulinate. 5-Aminolevulinate <=> (S)-4-Amino-5-oxopentanoate (R02272, EC 5.4.3.8). Catalysed by glutamate-1-semialdehyde 2,1-aminomutase: hemL (ASA_0797).
(4) 5-Aminolevulinate <=> Porphobilinogen. 2 5-Aminolevulinate <=> Porphobilinogen + 2 H2O (R00036, EC 4.2.1.24). Catalysed by porphobilinogen synthase: hemB (ASA_4302).
(5) Porphobilinogen <=> Hydroxymethylbilane. 4 Porphobilinogen + H2O <=> Hydroxymethylbilane + 4 Ammonia (R00084, EC 2.5.1.61). Catalysed by hydroxymethylbilane synthase: hemC (ASA_3875).
(6) Hydroxymethylbilane <=> Uroporphyrinogen III. Hydroxymethylbilane <=> Uroporphyrinogen III + H2O (R03165, EC 4.2.1.75). Catalysed by uroporphyrinogen-III synthase: hemD (ASA_3876).
(7) Uroporphyrinogen III <=> Coproporphyrinogen III. Uroporphyrinogen III <=> Coproporphyrinogen III + 4 CO2 (R03197, EC 4.1.1.37). Catalysed by uroporphyrinogen decarboxylase: hemE (ASA_0769).
(8) Coproporphyrinogen III <=> Protoporphyrinogen IX. Coproporphyrinogen III + Oxygen <=> Protoporphyrinogen IX + 2 CO2 + 2 H2O (R03220, EC 1.3.3.3). Catalysed by coproporphyrinogen III oxidase: hemF (ASA_4133). Alternatively: Coproporphyrinogen III + 2 S-Adenosyl-L-methionine <=> Protoporphyrinogen IX + 2 CO2 + 2 L-Methionine + 2 5'-Deoxyadenosine (R06895, EC 1.3.98.3). Catalysed by oxygen-independent coproporphyrinogen III oxidase: hemN (ASA_4125).
(9) Protoporphyrinogen IX <=> Protoporphyrin. Protoporphyrinogen IX + 3 Quinone <=> Protoporphyrin + 3 Hydroquinone (R09489, EC 1.3.5.3). Catalysed by menaquinone-dependent protoporphyrinogen oxidase: hemG (ASA_4245).
(10) Protoporphyrin <=> Heme. Protoporphyrin + Fe2+ <=> Heme + 2 H+ (R00310, EC 4.98.1.1). Catalysed by protoporphyrin/coproporphyrin ferrochelatase: hemH (ASA_1828).

Reaction sequence 9
(1) 5-Phospho-alpha-D-ribose 1-diphosphate <=> 1-(5-Phospho-D-ribosyl)-ATP. 1-(5-Phospho-D-ribosyl)-ATP + Diphosphate <=> ATP + 5-Phospho-alpha-D-ribose 1-diphosphate (R01071, EC 2.4.2.17). Catalysed by ATP phosphoribosyltransferase: hisG (ASA_2101).
(2) 1-(5-Phospho-D-ribosyl)-ATP <=> Phosphoribosyl-AMP. 1-(5-Phospho-D-ribosyl)-ATP + H2O <=> Phosphoribosyl-AMP + Diphosphate (R04035, EC 3.6.1.31). Catalysed by phosphoribosyl-AMP cyclohydrolase / phosphoribosyl-ATP pyrophosphohydrolase: hisI (ASA_2111).
(3) Phosphoribosyl-AMP <=> 5-(5-Phospho-D-ribosylaminoformimino)-1-(5-phosphoribosyl)-imidazole-4-carboxamide. Phosphoribosyl-AMP + H2O <=> 5-(5-Phospho-D-ribosylaminoformimino)-1-(5-phosphoribosyl)-imidazole-4-carboxamide (R04037, EC 3.5.4.19). Catalysed by phosphoribosyl-AMP cyclohydrolase / phosphoribosyl-ATP pyrophosphohydrolase: hisI.
(4) 5-(5-Phospho-D-ribosylaminoformimino)-1-(5-phosphoribosyl)-imidazole-4-carboxamide <=> N-(5'-Phospho-D-1'-ribulosylformimino)-5-amino-1-(5''-phospho-D-ribosyl)-4-imidazolecarboxamide (R04640, EC 5.3.1.16). Catalysed by phosphoribosylformimino-5-aminoimidazole carboxamide ribotide isomerase: hisA (ASA_2106).
(5) N-(5'-Phospho-D-1'-ribulosylformimino)-5-amino-1-(5''-phospho-D-ribosyl)-4-imidazolecarboxamide <=> D-erythro-1-(Imidazol-4-yl)glycerol 3-phosphate. N-(5'-Phospho-D-1'-ribulosylformimino)-5-amino-1-(5''-phospho-D-ribosyl)-4-imidazolecarboxamide + L-Glutamine <=> D-erythro-1-(Imidazol-4-yl)glycerol 3-phosphate + 1-(5'-Phosphoribosyl)-5-amino-4-imidazolecarboxamide + L-Glutamate (R04558, EC 4.3.2.10). Catalysed by imidazole glycerol-phosphate synthase subunit HisF: hisF (ASA_2110); imidazole glycerol-phosphate synthase subunit HisH: hisH (ASA_2105).
(6) D-erythro-1-(Imidazol-4-yl)glycerol 3-phosphate <=> 3-(Imidazol-4-yl)-2-oxopropyl phosphate. D-erythro-1-(Imidazol-4-yl)glycerol 3-phosphate <=> 3-(Imidazol-4-yl)-2-oxopropyl phosphate + H2O (R03457, EC 4.2.1.19). Catalysed by imidazoleglycerol-phosphate dehydratase / histidinol-phosphatase: hisB (ASA_2104).
(7) 3-(Imidazol-4-yl)-2-oxopropyl phosphate <=> L-Histidinol phosphate. L-Histidinol phosphate + 2-Oxoglutarate <=> 3-(Imidazol-4-yl)-2-oxopropyl phosphate + L-Glutamate (R03243, EC 2.6.1.9). Catalysed by histidinol-phosphate aminotransferase: hisC (ASA_2103).
(8) L-Histidinol phosphate <=> L-Histidinol. L-Histidinol phosphate + H2O <=> L-Histidinol + Orthophosphate (R03013, EC 3.1.3.15). Catalysed by imidazoleglycerol-phosphate dehydratase / histidinol-phosphatase: hisB; histidinol-phosphatase: ASA_4034.
(9) L-Histidinol <=> L-Histidinal. L-Histidinol + NAD+ <=> L-Histidinal + NADH + H+ (R03012, EC 1.1.1.23). Catalysed by histidinol dehydrogenase: hisD (ASA_2102).
(10) L-Histidinal <=> L-Histidine. L-Histidinal + H2O + NAD+ <=> L-Histidine + NADH + H+ (R01163, EC 1.1.1.23). Catalysed by histidinol dehydrogenase: hisD.

Reaction sequence 10
(1) UDP-N-acetyl-alpha-D-glucosamine <=> UDP-3-O-(3-hydroxytetradecanoyl)-N-acetylglucosamine. (3R)-3-Hydroxytetradecanoyl-[acyl-carrier protein] + UDP-N-acetyl-alpha-D-glucosamine <=> Acyl-carrier protein + UDP-3-O-(3-hydroxytetradecanoyl)-N-acetylglucosamine (R04567, EC 2.3.1.129). Catalysed by UDP-N-acetylglucosamine acyltransferase: lpxA (ASA_3148).
(2) UDP-3-O-(3-hydroxytetradecanoyl)-N-acetylglucosamine <=> UDP-3-O-(3-hydroxytetradecanoyl)-D-glucosamine. UDP-3-O-(3-hydroxytetradecanoyl)-N-acetylglucosamine + H2O <=> UDP-3-O-(3-hydroxytetradecanoyl)-D-glucosamine + Acetate (R04587, EC 3.5.1.108). Catalysed by UDP-3-O-[3-hydroxymyristoyl] N-acetylglucosamine deacetylase: lpxC (ASA_0403).
(3) UDP-3-O-(3-hydroxytetradecanoyl)-D-glucosamine <=> UDP-2,3-bis(3-hydroxytetradecanoyl)glucosamine. UDP-3-O-(3-hydroxytetradecanoyl)-D-glucosamine + (3R)-3-Hydroxytetradecanoyl-[acyl-carrier protein] <=> UDP-2,3-bis(3-hydroxytetradecanoyl)glucosamine + Acyl-carrier protein (R04550, EC 2.3.1.191). Catalysed by UDP-3-O-[3-hydroxymyristoyl] glucosamine N-acyltransferase: lpxD (ASA_3150).
(4) UDP-2,3-bis(3-hydroxytetradecanoyl)glucosamine <=> Lipid X. UDP-2,3-bis(3-hydroxytetradecanoyl)glucosamine + H2O <=> UMP + Lipid X (R04549, EC 3.6.1.54). Catalysed by UDP-2,3-diacylglucosamine hydrolase: lpxH (ASA_1612).
(5) UDP-2,3-bis(3-hydroxytetradecanoyl)glucosamine + Lipid X <=> Lipid A disaccharide. UDP-2,3-bis(3-hydroxytetradecanoyl)glucosamine + Lipid X <=> UDP + Lipid A disaccharide (R04606, EC 2.4.1.182). Catalysed by lipid-A-disaccharide synthase: lpxB (ASA_3147).
(6) Lipid A disaccharide <=> 2,3,2'3'-Tetrakis(3-hydroxytetradecanoyl)-D-glucosaminyl-1,6-beta-D-glucosamine 1,4'-bisphosphate. ATP + Lipid A disaccharide <=> ADP + 2,3,2'3'-Tetrakis(3-hydroxytetradecanoyl)-D-glucosaminyl-1,6-beta-D-glucosamine 1,4'-bisphosphate (R04657, EC 2.7.1.130). Catalysed by tetraacyldisaccharide 4'-kinase: lpxK (ASA_1552).
(7) 2,3,2'3'-Tetrakis(3-hydroxytetradecanoyl)-D-glucosaminyl-1,6-beta-D-glucosamine 1,4'-bisphosphate <=> 3-Deoxy-D-manno-octulosonyl-lipid IV(A). 2,3,2'3'-Tetrakis(3-hydroxytetradecanoyl)-D-glucosaminyl-1,6-beta-D-glucosamine 1,4'-bisphosphate + CMP-3-deoxy-D-manno-octulosonate <=> 3-Deoxy-D-manno-octulosonyl-lipid IV(A) + CMP (R04658, EC 2.4.99.12). Catalysed by 3-deoxy-D-manno-octulosonic-acid transferase: kdtA (ASA_4219).
(8) 3-Deoxy-D-manno-octulosonyl-lipid IV(A) <=> KDO2-lipid IVA. 3-Deoxy-D-manno-octulosonyl-lipid IV(A) + CMP-3-deoxy-D-manno-octulosonate <=> KDO2-lipid IVA + CMP (R05074, EC 2.4.99.13). Catalysed by 3-deoxy-D-manno-octulosonic-acid transferase: kdtA.
(9) KDO2-lipid IVA <=> Lauroyl-KDO2-lipid IV(A). Dodecanoyl-[acyl-carrier protein] + KDO2-lipid IVA <=> Lauroyl-KDO2-lipid IV(A) + Acyl-carrier protein (R05146, EC 2.3.1.241). Catalysed by Kdo2-lipid IVA lauroyltransferase/acyltransferase: htrB (ASA_0521).
(10) Lauroyl-KDO2-lipid IV(A) <=> KDO2-lipid A. Tetradecanoyl-[acp] + Lauroyl-KDO2-lipid IV(A) <=> KDO2-lipid A + Acyl-carrier protein (R05075, EC 2.3.1.243). Catalysed by lauroyl-Kdo2-lipid IVA myristoyltransferase: msbB2 (ASA_2195), msbB1 (ASA_2196).

Reaction sequence 11
(1) L-Aspartate <=> 4-Phospho-L-aspartate. ATP + L-Aspartate <=> ADP + 4-Phospho-L-aspartate (R00480, EC 2.7.2.4). Catalysed by aspartate kinase: lysC (ASA_2578), lysC (ASA_3812); bifunctional aspartokinase / homoserine dehydrogenase 1: thrA (ASA_3040); bifunctional aspartokinase / homoserine dehydrogenase 2: metL (ASA_3796).
(2) 4-Phospho-L-aspartate <=> L-Aspartate 4-semialdehyde. L-Aspartate 4-semialdehyde + Orthophosphate + NADP+ <=> 4-Phospho-L-aspartate + NADPH + H+ (R02291, EC 1.2.1.11). Catalysed by aspartate-semialdehyde dehydrogenase: asd (ASA_2349), asd (ASA_2533).
(3) L-Aspartate 4-semialdehyde <=> (2S,4S)-4-Hydroxy-2,3,4,5-tetrahydrodipicolinate. L-Aspartate 4-semialdehyde + Pyruvate <=> (2S,4S)-4-Hydroxy-2,3,4,5-tetrahydrodipicolinate + H2O (R10147, EC 4.3.3.7). Catalysed by 4-hydroxy-tetrahydrodipicolinate synthase: dapA (ASA_0499), dapA (ASA_3396).
(4) (2S,4S)-4-Hydroxy-2,3,4,5-tetrahydrodipicolinate <=> 2,3,4,5-Tetrahydrodipicolinate. 2,3,4,5-Tetrahydrodipicolinate + NAD+ + H2O <=> (2S,4S)-4-Hydroxy-2,3,4,5-tetrahydrodipicolinate + NADH + H+ (R04198, EC 1.17.1.8). Catalysed by 4-hydroxy-tetrahydrodipicolinate reductase: dapB (ASA_1647). Alternatively: 2,3,4,5-Tetrahydrodipicolinate + NADP+ + H2O <=> (2S,4S)-4-Hydroxy-2,3,4,5-tetrahydrodipicolinate + NADPH + H+ (R04199, EC 1.17.1.8). Catalysed by 4-hydroxy-tetrahydrodipicolinate reductase: dapB.
(5) 2,3,4,5-Tetrahydrodipicolinate <=> N-Succinyl-2-L-amino-6-oxoheptanedioate. Succinyl-CoA + 2,3,4,5-Tetrahydrodipicolinate + H2O <=> CoA + N-Succinyl-2-L-amino-6-oxoheptanedioate (R04365, EC 2.3.1.117). Catalysed by 2,3,4,5-tetrahydropyridine-2,6-dicarboxylate N-succinyltransferase: dapD (ASA_3164).
(6) N-Succinyl-2-L-amino-6-oxoheptanedioate <=> N-Succinyl-LL-2,6-diaminoheptanedioate. N-Succinyl-LL-2,6-diaminoheptanedioate + 2-Oxoglutarate <=> N-Succinyl-2-L-amino-6-oxoheptanedioate + L-Glutamate (R04475, EC 2.6.1.17). Catalysed by acetylornithine/N-succinyldiaminopimelate aminotransferase: argD (ASA_1134).
(7) N-Succinyl-LL-2,6-diaminoheptanedioate <=> LL-2,6-Diaminoheptanedioate. N-Succinyl-LL-2,6-diaminoheptanedioate + H2O <=> Succinate + LL-2,6-Diaminoheptanedioate (R02734, EC 3.5.1.18). Catalysed by succinyl-diaminopimelate desuccinylase: dapE (ASA_2887).
(8) LL-2,6-Diaminoheptanedioate <=> meso-2,6-Diaminoheptanedioate (R02735, EC 5.1.1.7). Catalysed by diaminopimelate epimerase: dapF (ASA_3680).
(9) meso-2,6-Diaminoheptanedioate <=> L-Lysine. meso-2,6-Diaminoheptanedioate <=> L-Lysine + CO2 (R00451, EC 4.1.1.20). Catalysed by diaminopimelate decarboxylase: lysA (ASA_3679).

Reaction sequence 12 (genes listed for only part of it)
(1) L-Aspartate <=> 4-Phospho-L-aspartate. Reaction R00480 (lysC, thrA, metL), as in step 1 of reaction sequence 11.
(2) 4-Phospho-L-aspartate <=> L-Aspartate 4-semialdehyde. Reaction R02291 (asd), as in step 2 of reaction sequence 11.
(3) L-Aspartate 4-semialdehyde <=> L-Homoserine. L-Homoserine + NAD+ <=> L-Aspartate 4-semialdehyde + NADH + H+ (R01773, EC 1.1.1.3). Catalysed by bifunctional aspartokinase / homoserine dehydrogenase 1: thrA; bifunctional aspartokinase / homoserine dehydrogenase 2: metL. Alternatively: L-Homoserine + NADP+ <=> L-Aspartate 4-semialdehyde + NADPH + H+ (R01775, EC 1.1.1.3). Catalysed by bifunctional aspartokinase / homoserine dehydrogenase 1: thrA; bifunctional aspartokinase / homoserine dehydrogenase 2: metL.
(4) L-Homoserine <=> O-Succinyl-L-homoserine. Succinyl-CoA + L-Homoserine <=> CoA + O-Succinyl-L-homoserine (R01777, EC 2.3.1.46). Catalysed by homoserine O-succinyltransferase/O-acetyltransferase: metA (ASA_3695).
(5) O-Succinyl-L-homoserine <=> L-Cystathionine. O-Succinyl-L-homoserine + L-Cysteine <=> L-Cystathionine + Succinate (R03260, EC 2.5.1.48). Catalysed by cystathionine gamma-synthase: metB (ASA_3795).
(6) From the product of step 3: L-Homoserine <=> O-Phospho-L-homoserine. ATP + L-Homoserine <=> ADP + O-Phospho-L-homoserine (R01771, EC 2.7.1.39). Catalysed by homoserine kinase: thrB (ASA_3039).
(7) O-Phospho-L-homoserine <=> L-Cystathionine. Reaction R13363. No gene is listed for this step.
(8) L-Cystathionine <=> L-Homocysteine. L-Cystathionine + H2O <=> L-Homocysteine + Ammonia + Pyruvate (R01286, EC 4.4.1.13). Catalysed by cysteine-S-conjugate beta-lyase: malY (ASA_2950), ASA_3117.
(9) L-Homocysteine <=> L-Methionine. 5-Methyltetrahydrofolate + L-Homocysteine <=> Tetrahydrofolate + L-Methionine (R00946, EC 2.1.1.13). Catalysed by 5-methyltetrahydrofolate--homocysteine methyltransferase: metH (ASA_3912). Alternatively: 5-Methyltetrahydropteroyltri-L-glutamate + L-Homocysteine <=> Tetrahydropteroyltri-L-glutamate + L-Methionine (R04405, EC 2.1.1.14). Catalysed by 5-methyltetrahydropteroyltriglutamate--homocysteine methyltransferase: metE (ASA_2338).

Reaction sequence 13
(1) GTP <=> 2,5-Diamino-6-(5-phospho-D-ribosylamino)pyrimidin-4(3H)-one. GTP + 4 H2O <=> Formate + 2,5-Diamino-6-(5-phospho-D-ribosylamino)pyrimidin-4(3H)-one + 2 Orthophosphate (R00425, EC 3.5.4.25). Catalysed by GTP cyclohydrolase II: ribA (ASA_1766); 3,4-dihydroxy 2-butanone 4-phosphate synthase / GTP cyclohydrolase II: ribBA (ASA_0981).
(2) 2,5-Diamino-6-(5-phospho-D-ribosylamino)pyrimidin-4(3H)-one <=> 5-Amino-6-(5'-phosphoribosylamino)uracil. 2,5-Diamino-6-(5-phospho-D-ribosylamino)pyrimidin-4(3H)-one + H2O <=> 5-Amino-6-(5'-phosphoribosylamino)uracil + Ammonia (R03459, EC 3.5.4.26). Catalysed by diaminohydroxyphosphoribosylaminopyrimidine deaminase / 5-amino-6-(5-phosphoribosylamino)uracil reductase: ribD (ASA_0979).
(3) 5-Amino-6-(5'-phosphoribosylamino)uracil <=> 5-Amino-6-(5'-phospho-D-ribitylamino)uracil. 5-Amino-6-(5'-phospho-D-ribitylamino)uracil + NADP+ <=> 5-Amino-6-(5'-phosphoribosylamino)uracil + NADPH + H+ (R03458, EC 1.1.1.193). Catalysed by diaminohydroxyphosphoribosylaminopyrimidine deaminase / 5-amino-6-(5-phosphoribosylamino)uracil reductase: ribD.
(4) 5-Amino-6-(5'-phospho-D-ribitylamino)uracil <=> 5-Amino-6-(1-D-ribitylamino)uracil. 5-Amino-6-(5'-phospho-D-ribitylamino)uracil + H2O <=> 5-Amino-6-(1-D-ribitylamino)uracil + Orthophosphate (R07280, EC 3.1.3.104). Catalysed by FMN hydrolase / 5-amino-6-(5-phospho-D-ribitylamino)uracil phosphatase: ASA_3683.
(5) New starting compound: D-Ribulose 5-phosphate <=> L-3,4-Dihydroxybutan-2-one 4-phosphate. D-Ribulose 5-phosphate <=> L-3,4-Dihydroxybutan-2-one 4-phosphate + Formate (R07281, EC 4.1.99.12). Catalysed by 3,4-dihydroxy 2-butanone 4-phosphate synthase: ribB (ASA_1293); 3,4-dihydroxy 2-butanone 4-phosphate synthase / GTP cyclohydrolase II: ribBA.
(6) 5-Amino-6-(1-D-ribitylamino)uracil + L-3,4-Dihydroxybutan-2-one 4-phosphate <=> 6,7-Dimethyl-8-(D-ribityl)lumazine. 5-Amino-6-(1-D-ribitylamino)uracil + L-3,4-Dihydroxybutan-2-one 4-phosphate <=> 6,7-Dimethyl-8-(D-ribityl)lumazine + 2 H2O + Orthophosphate (R04457, EC 2.5.1.78). Catalysed by 6,7-dimethyl-8-ribityllumazine synthase: ribH (ASA_0982).
(7) 6,7-Dimethyl-8-(D-ribityl)lumazine <=> Riboflavin. 2 6,7-Dimethyl-8-(D-ribityl)lumazine <=> Riboflavin + 5-Amino-6-(1-D-ribitylamino)uracil (R00066, EC 2.5.1.9). Catalysed by riboflavin synthase: ribC (ASA_0980), ribE (ASA_2183).
(8) Riboflavin <=> FMN. ATP + Riboflavin <=> ADP + FMN (R00549, EC 2.7.1.26). Catalysed by riboflavin kinase / FMN adenylyltransferase: ribF (ASA_0683).
(9) FMN <=> FAD. ATP + FMN <=> Diphosphate + FAD (R00161, EC 2.7.7.2). Catalysed by riboflavin kinase / FMN adenylyltransferase: ribF.

Reaction sequence 14
(1) Chorismate <=> Isochorismate (R01717, EC 5.4.4.2). Catalysed by isochorismate synthase: entC (ASA_1838); menaquinone-specific isochorismate synthase: menF (ASA_3738).
(2) Isochorismate <=> 2-Succinyl-5-enolpyruvyl-6-hydroxy-3-cyclohexene-1-carboxylate. Isochorismate + 2-Oxoglutarate <=> 2-Succinyl-5-enolpyruvyl-6-hydroxy-3-cyclohexene-1-carboxylate + CO2 (R08165, EC 2.2.1.9). Catalysed by 2-succinyl-5-enolpyruvyl-6-hydroxy-3-cyclohexene-1-carboxylate synthase: menD (ASA_3737).
(3) 2-Succinyl-5-enolpyruvyl-6-hydroxy-3-cyclohexene-1-carboxylate <=> (1R,6R)-6-Hydroxy-2-succinylcyclohexa-2,4-diene-1-carboxylate. 2-Succinyl-5-enolpyruvyl-6-hydroxy-3-cyclohexene-1-carboxylate <=> (1R,6R)-6-Hydroxy-2-succinylcyclohexa-2,4-diene-1-carboxylate + Pyruvate (R08166, EC 4.2.99.20). Catalysed by 2-succinyl-6-hydroxy-2,4-cyclohexadiene-1-carboxylate synthase: ASA_3736.
(4) (1R,6R)-6-Hydroxy-2-succinylcyclohexa-2,4-diene-1-carboxylate <=> 2-Succinylbenzoate. 2-Succinylbenzoate + H2O <=> (1R,6R)-6-Hydroxy-2-succinylcyclohexa-2,4-diene-1-carboxylate (R04031, EC 4.2.1.113). Catalysed by o-succinylbenzoate synthase: menC (ASA_3734).
(5) 2-Succinylbenzoate <=> 2-Succinylbenzoyl-CoA. ATP + 2-Succinylbenzoate + CoA <=> AMP + Diphosphate + 2-Succinylbenzoyl-CoA (R04030, EC 6.2.1.26). Catalysed by o-succinylbenzoate---CoA ligase: menE (ASA_3733).
(6) 2-Succinylbenzoyl-CoA <=> 1,4-Dihydroxy-2-naphthoyl-CoA. 2-Succinylbenzoyl-CoA <=> 1,4-Dihydroxy-2-naphthoyl-CoA + H2O (R07263, EC 4.1.3.36). Catalysed by naphthoate synthase: menB (ASA_3735).
(7) 1,4-Dihydroxy-2-naphthoyl-CoA <=> 1,4-Dihydroxy-2-naphthoate. 1,4-Dihydroxy-2-naphthoyl-CoA + H2O <=> 1,4-Dihydroxy-2-naphthoate + CoA (R07262, EC 3.1.2.28). Catalysed by 1,4-dihydroxy-2-naphthoyl-CoA hydrolase: ASA_2500.
(8) 1,4-Dihydroxy-2-naphthoate + all-trans-Polyprenyl diphosphate <=> Demethylmenaquinol. all-trans-Polyprenyl diphosphate + 1,4-Dihydroxy-2-naphthoate <=> Demethylmenaquinol + Diphosphate + CO2 (R10757, EC 2.5.1.74). Catalysed by 1,4-dihydroxy-2-naphthoate polyprenyltransferase: menA (ASA_3739).
(9) Demethylmenaquinol <=> Menaquinol. Demethylmenaquinol + S-Adenosyl-L-methionine <=> Menaquinol + S-Adenosyl-L-homocysteine (R09736, EC 2.1.1.163). Catalysed by demethylmenaquinone methyltransferase / 2-methoxy-6-polyprenyl-1,4-benzoquinol methylase: ubiE (ASA_4309).

Reaction sequence 15
(1) Chorismate <=> 4-Hydroxybenzoate. 4-Hydroxybenzoate + Pyruvate <=> Chorismate (R01302, EC 4.1.3.40). Catalysed by chorismate lyase: ubiC (ASA_4209).
(2) 4-Hydroxybenzoate + all-trans-Polyprenyl diphosphate <=> 4-Hydroxy-3-polyprenylbenzoate. all-trans-Polyprenyl diphosphate + 4-Hydroxybenzoate <=> 4-Hydroxy-3-polyprenylbenzoate + Diphosphate (R05000, EC 2.5.1.39). Catalysed by 4-hydroxybenzoate polyprenyltransferase: ubiA (ASA_4208).
(3) 4-Hydroxy-3-polyprenylbenzoate <=> 2-Polyprenylphenol. 2-Polyprenylphenol + CO2 <=> 4-Hydroxy-3-polyprenylbenzoate (R04985, EC 4.1.1.98). Catalysed by 4-hydroxy-3-polyprenylbenzoate decarboxylase: ubiD (ASA_4291); flavin prenyltransferase: ubiX (ASA_0772).
(4) 2-Polyprenylphenol <=> 2-Polyprenyl-6-hydroxyphenol. 2-Polyprenylphenol + NADPH + H+ + Oxygen <=> 2-Polyprenyl-6-hydroxyphenol + NADP+ + H2O (R08768, EC 1.14.13.240). Catalysed by 2-polyprenylphenol 6-hydroxylase: visC (ASA_2634).
(5) 2-Polyprenyl-6-hydroxyphenol <=> 2-Polyprenyl-6-methoxyphenol. 2-Polyprenyl-6-hydroxyphenol + S-Adenosyl-L-methionine <=> 2-Polyprenyl-6-methoxyphenol + S-Adenosyl-L-homocysteine (R08769, EC 2.1.1.222). Catalysed by 2-polyprenyl-6-hydroxyphenyl methylase / 3-demethylubiquinone-9 3-methyltransferase: ubiG (ASA_1948).
(6) 2-Polyprenyl-6-methoxyphenol <=> 2-Methoxy-6-all-trans-polyprenyl-1,4-benzoquinol. 2-Polyprenyl-6-methoxyphenol + Oxygen <=> 2-Methoxy-6-all-trans-polyprenyl-1,4-benzoquinol + H2O (R12658, EC 1.14.13.-). Catalysed by 2-octaprenyl-6-methoxyphenol hydroxylase: ubiH (ASA_2635).
(7) 2-Methoxy-6-all-trans-polyprenyl-1,4-benzoquinol <=> 5-Methoxy-2-methyl-3-(all-trans-polyprenyl)benzene-1,4-diol. S-Adenosyl-L-methionine + 2-Methoxy-6-all-trans-polyprenyl-1,4-benzoquinol <=> S-Adenosyl-L-homocysteine + 5-Methoxy-2-methyl-3-(all-trans-polyprenyl)benzene-1,4-diol (R09737, EC 2.1.1.201). Catalysed by demethylmenaquinone methyltransferase / 2-methoxy-6-polyprenyl-1,4-benzoquinol methylase: ubiE.
(8) 5-Methoxy-2-methyl-3-(all-trans-polyprenyl)benzene-1,4-diol <=> 3-Demethylubiquinol. 5-Methoxy-2-methyl-3-(all-trans-polyprenyl)benzene-1,4-diol + Reduced acceptor + Oxygen <=> 3-Demethylubiquinol + Acceptor + H2O (R12067, EC 1.14.99.60). Catalysed by 3-demethoxyubiquinol 3-hydroxylase: ubiF (ASA_1075).
(9) 3-Demethylubiquinol <=> Ubiquinol. S-Adenosyl-L-methionine + 3-Demethylubiquinol <=> S-Adenosyl-L-homocysteine + Ubiquinol (R12657, EC 2.1.1.64). Catalysed by 2-polyprenyl-6-hydroxyphenyl methylase / 3-demethylubiquinone-9 3-methyltransferase: ubiG.

Reaction sequence 16 (genes listed for only part of it)
(1) Sulfur-carrier protein <=> Adenylyl-[sulfur-carrier protein]. Sulfur-carrier protein + ATP <=> Adenylyl-[sulfur-carrier protein] + Diphosphate (R07459, EC 2.7.7.73). Catalysed by sulfur carrier protein ThiS adenylyltransferase: thiF (ASA_3903).
(2) Adenylyl-[sulfur-carrier protein] <=> Thiocarboxy-[sulfur-carrier protein]. [Enzyme]-S-sulfanylcysteine + Adenylyl-[sulfur-carrier protein] + Reduced acceptor <=> AMP + Thiocarboxy-[sulfur-carrier protein] + [Enzyme]-cysteine + Acceptor (R07461, EC 2.8.1.4). Catalysed by tRNA uracil 4-sulfurtransferase: thiI (ASA_2665).
(3) New starting compound: L-Tyrosine <=> Iminoglycine. L-Tyrosine + S-Adenosyl-L-methionine + Reduced acceptor <=> Iminoglycine + 4-Cresol + 5'-Deoxyadenosine + L-Methionine + Acceptor (R10246, EC 4.1.99.19). Catalysed by 2-iminoacetate synthase: thiH (ASA_3900).
(4) 1-Deoxy-D-xylulose 5-phosphate + Iminoglycine + Thiocarboxy-[sulfur-carrier protein] <=> 2-[(2R,5Z)-2-Carboxy-4-methylthiazol-5(2H)-ylidene]ethyl phosphate. 1-Deoxy-D-xylulose 5-phosphate + Iminoglycine + Thiocarboxy-[sulfur-carrier protein] <=> 2-[(2R,5Z)-2-Carboxy-4-methylthiazol-5(2H)-ylidene]ethyl phosphate + Sulfur-carrier protein + 2 H2O (R10247, EC 2.8.1.10). Catalysed by thiazole synthase: thiG (ASA_3901).
(5) 2-[(2R,5Z)-2-Carboxy-4-methylthiazol-5(2H)-ylidene]ethyl phosphate <=> 2-(2-Carboxy-4-methylthiazol-5-yl)ethyl phosphate. Reaction R09977. No gene is listed for this step.
(6) New starting compound: Aminoimidazole ribotide <=> 4-Amino-2-methyl-5-(phosphooxymethyl)pyrimidine. Aminoimidazole ribotide + S-Adenosyl-L-methionine <=> 4-Amino-2-methyl-5-(phosphooxymethyl)pyrimidine + 5'-Deoxyadenosine + L-Methionine + Formate + CO (R03472, EC 4.1.99.17). Catalysed by phosphomethylpyrimidine synthase: thiC (ASA_3905).
(7) 4-Amino-2-methyl-5-(phosphooxymethyl)pyrimidine <=> 4-Amino-5-hydroxymethyl-2-methylpyrimidine diphosphate. ATP + 4-Amino-2-methyl-5-(phosphooxymethyl)pyrimidine <=> ADP + 4-Amino-5-hydroxymethyl-2-methylpyrimidine diphosphate (R04509, EC 2.7.4.7). Catalysed by hydroxymethylpyrimidine kinase / phosphomethylpyrimidine kinase / thiamine-phosphate diphosphorylase: thiE (ASA_3904).
(8) 4-Amino-5-hydroxymethyl-2-methylpyrimidine diphosphate + 2-(2-Carboxy-4-methylthiazol-5-yl)ethyl phosphate <=> Thiamin monophosphate. 4-Amino-5-hydroxymethyl-2-methylpyrimidine diphosphate + 2-(2-Carboxy-4-methylthiazol-5-yl)ethyl phosphate <=> Thiamin monophosphate + Diphosphate + CO2 (R10712, EC 2.5.1.3). Catalysed by hydroxymethylpyrimidine kinase / phosphomethylpyrimidine kinase / thiamine-phosphate diphosphorylase: thiE.
(9) Thiamin monophosphate <=> Thiamin diphosphate. ATP + Thiamin monophosphate <=> ADP + Thiamin diphosphate (R00617, EC 2.7.4.16). Catalysed by thiamine-monophosphate kinase: thiL (ASA_0984).

Reaction sequence 17
(1) ADP <=> dADP. dADP + Thioredoxin disulfide + H2O <=> Thioredoxin + ADP (R02017, EC 1.17.4.1). Catalysed by ribonucleoside-diphosphate reductase alpha chain: nrdA (ASA_1946), ASA_3420; ribonucleoside-diphosphate reductase beta chain: nrdB (ASA_1945).
(2) dADP <=> dATP. ATP + dADP <=> ADP + dATP (R01137, EC 2.7.4.6). Catalysed by nucleoside-diphosphate kinase: ndk (ASA_2603).
(3) New starting compound: GDP <=> dGDP. dGDP + Thioredoxin disulfide + H2O <=> GDP + Thioredoxin (R02019, EC 1.17.4.1). Catalysed by ribonucleoside-diphosphate reductase alpha chain: nrdA, ASA_3420; ribonucleoside-diphosphate reductase beta chain: nrdB.
(4) dGDP <=> dGTP. ATP + dGDP <=> ADP + dGTP (R01857, EC 2.7.4.6). Catalysed by nucleoside-diphosphate kinase: ndk.
(5) New starting compound: CDP <=> dCDP. dCDP + Thioredoxin disulfide + H2O <=> Thioredoxin + CDP (R02024, EC 1.17.4.1). Catalysed by ribonucleoside-diphosphate reductase alpha chain: nrdA, ASA_3420; ribonucleoside-diphosphate reductase beta chain: nrdB.
(6) dCDP <=> dCTP. ATP + dCDP <=> ADP + dCTP (R02326, EC 2.7.4.6). Catalysed by nucleoside-diphosphate kinase: ndk.
(7) New starting compound: UDP <=> dUDP. dUDP + Thioredoxin disulfide + H2O <=> Thioredoxin + UDP (R02018, EC 1.17.4.1). Catalysed by ribonucleoside-diphosphate reductase alpha chain: nrdA, ASA_3420; ribonucleoside-diphosphate reductase beta chain: nrdB.
(8) dUDP <=> dUTP. ATP + dUDP <=> ADP + dUTP (R02331, EC 2.7.4.6). Catalysed by nucleoside-diphosphate kinase: ndk.

Reaction sequence 18
(1) Oxaloacetate <=> Phosphoenolpyruvate. ATP + Oxaloacetate <=> ADP + Phosphoenolpyruvate + CO2 (R00341, EC 4.1.1.49). Catalysed by phosphoenolpyruvate carboxykinase (ATP): pckA (ASA_3771).
(2) Phosphoenolpyruvate <=> 2-Phospho-D-glycerate. Reaction R00658 (eno), as in step 9 of reaction sequence 7.
(3) 2-Phospho-D-glycerate <=> 3-Phospho-D-glycerate. Reaction R01518 (gpmI), as in step 8 of reaction sequence 7.
(4) 3-Phospho-D-glycerate <=> 3-Phospho-D-glyceroyl phosphate. Reaction R01512 (pgk), as in step 7 of reaction sequence 7.
(5) 3-Phospho-D-glyceroyl phosphate <=> D-Glyceraldehyde 3-phosphate. Reaction R01061 (gap, gapA), as in step 6 of reaction sequence 7.
(6) D-Glyceraldehyde 3-phosphate <=> Glycerone phosphate. Reaction R01015 (tpiA), as in step 5 of reaction sequence 7.
(7) Glycerone phosphate + D-Glyceraldehyde 3-phosphate <=> D-Fructose 1,6-bisphosphate. Reaction R01068 (fbaA), as in step 4 of reaction sequence 7.
(8) D-Fructose 1,6-bisphosphate <=> D-Fructose 6-phosphate. D-Fructose 1,6-bisphosphate + H2O <=> D-Fructose 6-phosphate + Orthophosphate (R00762, EC 3.1.3.11). Catalysed by fructose-1,6-bisphosphatase II: glpX (ASA_3880); fructose-1,6-bisphosphatase I: fbp (ASA_1880).

Reaction sequence 19
(1) L-Glutamyl-tRNA(Glu) <=> (S)-4-Amino-5-oxopentanoate. Reaction R04109 (hemA), as in step 2 of reaction sequence 8.
(2) (S)-4-Amino-5-oxopentanoate <=> 5-Aminolevulinate. Reaction R02272 (hemL), as in step 3 of reaction sequence 8.
(3) 5-Aminolevulinate <=> Porphobilinogen. Reaction R00036 (hemB), as in step 4 of reaction sequence 8.
(4) Porphobilinogen <=> Hydroxymethylbilane. Reaction R00084 (hemC), as in step 5 of reaction sequence 8.
(5) Hydroxymethylbilane <=> Uroporphyrinogen III. Reaction R03165 (hemD), as in step 6 of reaction sequence 8.
(6) Uroporphyrinogen III <=> Precorrin 2. 2 S-Adenosyl-L-methionine + Uroporphyrinogen III <=> 2 S-Adenosyl-L-homocysteine + Precorrin 2 (R03194, EC 2.1.1.107). Catalysed by uroporphyrin-III C-methyltransferase / precorrin-2 dehydrogenase / sirohydrochlorin ferrochelatase: cysG (ASA_0192), cysG (ASA_3524); uroporphyrin-III C-methyltransferase: hemX (ASA_3877).

The pathway described above: Metabolic pathways - Aeromonas salmonicida subsp. salmonicida A449
KEGG pathway asa01100
